Thiamine metabolism in Lentilactobacillus parabuchneri
Subsystem of Lactobacillus parabuchneri strain FAM23164 (Tjmoutinho/Lactobacillus), a genome-scale metabolic model of Lentilactobacillus parabuchneri. It holds 6 reactions and 7 genes.
The model file names no subsystems; reactions are grouped by the subsystem or pathway that their identifiers have in BiGG, VMH, KEGG or MetaCyc, so a group may be only a fragment of its pathway.

reaction | equation | compartment | EC | gene rule | PMID
rxn02484_c: ATP:4-amino-5-hydroxymethyl-2-methylpyrimidine 5-phosphotransferase | ATP + Toxopyrimidine ⇌ ADP + H+ + 4-Amino-5-phosphomethyl-2-methylpyrimidine | cytosol | 2.7.1.49 | 152331_._30_._peg_._1325 or 152331_._30_._peg_._391 | -
rxn03108_c: ATP:4-amino-2-methyl-5-phosphomethylpyrimidine phosphotransferase | ATP + H+ + 4-Amino-5-phosphomethyl-2-methylpyrimidine ⇌ ADP + 4-Amino-2-methyl-5-diphosphomethylpyrimidine | cytosol | 2.7.4.7 | 152331_._30_._peg_._1325 or 152331_._30_._peg_._391 | -
rxn02305_c: 2-methyl-4-amino-5-hydroxymethylpyrimidine-diphosphate:4-methyl-5-(2-phosphoethyl)-thiazole 2-methyl-4-aminopyridine-5-methenyltransferase | 4-Methyl-5--2-phosphoethyl-thiazole + 4-Amino-2-methyl-5-diphosphomethylpyrimidine ⇌ PPi + Thiamine phosphate | cytosol | 2.5.1.3 | 152331_._30_._peg_._1191 or 152331_._30_._peg_._390 | -
rxn00438_c: ATP:thiamin-phosphate phosphotransferase | ATP + H+ + Thiamine phosphate ⇌ ADP + TPP | cytosol | 2.7.4.16 | 152331_._30_._peg_._2400 | -
rxn00440_c: ATP:thiamine diphosphotransferase | ATP + Thiamin ⇌ AMP + TPP + H+ | cytosol | 2.7.6.2 | 152331_._30_._peg_._2337 | -
rxn03075_c: ATP:4-methyl-5-(2-hydroxyethyl)-thiazole 2-phosphotransferase | ATP + 4-Methyl-5--2-hydroxyethyl-thiazole ⇌ ADP + H+ + 4-Methyl-5--2-phosphoethyl-thiazole | cytosol | 2.7.1.50 | 152331_._30_._peg_._392 | -